Butanoate metabolism - Streptococcus thermophilus ND03
KEGG pathway stn00650
Organism: Streptococcus thermophilus ND03 (Prokaryotes > Bacteria > Bacilli > Streptococcus)
Projected from a reference pathway through KEGG orthologs, so not all of it need apply to this organism.
Class: Metabolism > Carbohydrate metabolism

[Reactions]
  Acetoacetyl-CoA + Acetyl-CoA => (S)-3-Hydroxy-3-methylglutaryl-CoA. (S)-3-Hydroxy-3-methylglutaryl-CoA + CoA <=> Acetyl-CoA + H2O + Acetoacetyl-CoA (R01978, EC 2.3.3.10). Catalysed by hydroxymethylglutaryl-CoA synthase: STND_0577.
  L-Glutamate => 4-Aminobutanoate. L-Glutamate <=> 4-Aminobutanoate + CO2 (R00261, EC 4.1.1.15). Catalysed by glutamate decarboxylase: STND_0388.
  Pyruvate => Acetyl-CoA. Acetyl-CoA + Formate <=> CoA + Pyruvate (R00212, EC 2.3.1.54). Catalysed by formate C-acetyltransferase: STND_1594.
  Pyruvate => (S)-2-Acetolactate. (S)-2-Acetolactate + CO2 <=> 2 Pyruvate (R00226, EC 2.2.1.6). Catalysed by acetolactate synthase I/II/III large subunit: STND_0889, STND_1812; acetolactate synthase I/III small subunit: STND_1811.
  (S)-2-Acetolactate => (R)-Acetoin. (S)-2-Acetolactate <=> (R)-Acetoin + CO2 (R02948, EC 4.1.1.5). Catalysed by acetolactate decarboxylase: STND_0890.
  (R)-Acetoin <=> (R,R)-Butane-2,3-diol. (R,R)-Butane-2,3-diol + NAD+ <=> (R)-Acetoin + NADH + H+ (R02946, EC 1.1.1.4). Catalysed by meso-butanediol dehydrogenase / (S,S)-butanediol dehydrogenase / diacetyl reductase: STND_0880.
  Diacetyl => (R)-Acetoin. (R)-Acetoin + NAD+ <=> Diacetyl + NADH + H+ (R02855, EC 1.1.1.303). Catalysed by meso-butanediol dehydrogenase / (S,S)-butanediol dehydrogenase / diacetyl reductase: STND_0880.
  Diacetyl => (S)-Acetoin. Diacetyl + NADH + H+ <=> (S)-Acetoin + NAD+ (R09078, EC 1.1.1.304). Catalysed by meso-butanediol dehydrogenase / (S,S)-butanediol dehydrogenase / diacetyl reductase: STND_0880.
  (S)-Acetoin <=> (S,S)-Butane-2,3-diol. (S,S)-Butane-2,3-diol + NAD+ <=> (S)-Acetoin + NADH + H+ (R03707, EC 1.1.1.76). Catalysed by meso-butanediol dehydrogenase / (S,S)-butanediol dehydrogenase / diacetyl reductase: STND_0880.
  meso-2,3-Butanediol <=> (R)-Acetoin. meso-2,3-Butanediol + NAD+ <=> (R)-Acetoin + NADH + H+ (R10505, EC 1.1.1.-). Catalysed by meso-butanediol dehydrogenase / (S,S)-butanediol dehydrogenase / diacetyl reductase: STND_0880.

[Compounds on the reference map, across all species]
Pyruvate; Acetyl-CoA; L-Glutamate; 2-Oxoglutarate; Succinate; Succinyl-CoA; Fumarate; Methanol; Butanoyl-CoA; Acetoacetate; Acetone; Succinate semialdehyde; Butanoic acid; Acetoacetyl-CoA; 4-Aminobutanoate; (S)-3-Hydroxy-3-methylglutaryl-CoA; (R)-Malate; Diacetyl; (R)-Acetoin; Crotonoyl-CoA; 4-Hydroxybutanoic acid; (R)-3-Hydroxybutanoate; (S)-3-Hydroxybutanoyl-CoA; Maleic acid; Butanal; (S)-Acetoin; Propan-2-ol; Vinylacetyl-CoA; Glutaconyl-1-CoA; Butanoylphosphate; 2-Hydroxyglutarate; (R,R)-Butane-2,3-diol; (S,S)-Butane-2,3-diol; 2-Hydroxyglutaryl-CoA; (R)-3-Hydroxybutanoyl-CoA; (R)-3-((R)-3-Hydroxybutanoyloxy)butanoate; (S)-2-Acetolactate; 1-Butanol; Poly-beta-hydroxybutyrate; 3-Butynoate; 3-Butyn-1-al; 3-Butyn-1-ol; 4-Hydroxybutyryl-CoA; Methyl acetate; meso-2,3-Butanediol; Propane; Butane

[Related pathways]
  Glycolysis / Gluconeogenesis; Citrate cycle (TCA cycle); Alanine, aspartate and glutamate metabolism; Arginine and proline metabolism; Pyruvate metabolism; Vitamin B6 metabolism
